A KEGG organism pathway
Organism: Streptococcus pyogenes MGAS10750 (serotype M4) (Prokaryotes > Bacteria > Bacilli > Streptococcus)
Projected from a reference pathway through KEGG orthologs, so not all of it need apply to this organism.

[Interactions and regulation (reference wiring, genes placed by orthology)]
* dltD binds MGAS10750_Spy1165 [dltB].
* speB inhibits LL-37.
* MGAS10750_Spy1164 [dltC] binds D-Alanine.

[Genes]
* htrA (MGAS10750_Spy1978): Endopeptidase degP [K04771; EC 3.4.21.107]
* MGAS10750_Spy0373: Peptidyl-prolyl cis-trans isomerase [K03767; EC 5.2.1.8]
* dltA (MGAS10750_Spy1166): D-alanine-activating enzyme [K03367; EC 6.1.1.13]
* MGAS10750_Spy1165: Protein dltB [K03739]
* MGAS10750_Spy1164: D-alanyl carrier protein [K14188; EC 6.1.1.13]
* dltD (MGAS10750_Spy1163): Protein dltD precursor [K03740]
* speB (MGAS10750_Spy1828): Streptopain precursor [K01364; EC 3.4.22.10]

The pathway described above: Cationic antimicrobial peptide (CAMP) resistance - Streptococcus pyogenes MGAS10750 (serotype M4)
KEGG pathway spi01503
Class: Human Diseases > Drug resistance: antimicrobial
